# Biosynthesis of secondary metabolites - Chondrinema litorale (part 3 of 3)
KEGG pathway clit01110
Organism: Chondrinema litorale (Prokaryotes > Bacteria > Bacteroidota > Chondrinema)
Projected from a reference pathway through KEGG orthologs, so not all of it need apply to this organism.

Further reactions:
  L-Ornithine <=> L-Glutamate 5-semialdehyde. L-Ornithine + 2-Oxoglutarate <=> L-Glutamate 5-semialdehyde + L-Glutamate (R00667, EC 2.6.1.13). Catalysed by ornithine--oxo-acid transaminase: rocD (OQ292_13150).
  L-Glutamate 5-semialdehyde <=> L-Glutamyl 5-phosphate. L-Glutamate 5-semialdehyde + Orthophosphate + NADP+ <=> L-Glutamyl 5-phosphate + NADPH + H+ (R03313, EC 1.2.1.41). Catalysed by glutamate-5-semialdehyde dehydrogenase: OQ292_02670.
  N-Acetyl-L-glutamate 5-semialdehyde <=> N-Acetyl-L-glutamate 5-phosphate. N-Acetyl-L-glutamate 5-semialdehyde + Orthophosphate + NADP+ <=> N-Acetyl-L-glutamate 5-phosphate + NADPH + H+ (R03443, EC 1.2.1.38). Catalysed by N-acetyl-gamma-glutamyl-phosphate reductase: argC (OQ292_19545).
  N-Methylputrescine <=> 1-Methylpyrrolinium. N-Methylputrescine + Oxygen + H+ <=> 1-Methylpyrrolinium + Hydrogen peroxide + Ammonia (R04027, EC 1.4.3.21). Catalysed by primary-amine oxidase: OQ292_02225.
  S-Adenosylmethioninamine + Putrescine <=> Spermidine. S-Adenosylmethioninamine + Putrescine <=> 5'-Methylthioadenosine + Spermidine (R01920, EC 2.5.1.16). Catalysed by spermidine synthase: OQ292_11675, OQ292_13780, speD (OQ292_14360).
  sn-Glycerol 3-phosphate <=> Glycerone phosphate. sn-Glycerol 3-phosphate + NAD+ <=> Glycerone phosphate + NADH + H+ (R00842, EC 1.1.1.94). Catalysed by glycerol-3-phosphate dehydrogenase (NAD(P)+): OQ292_03320.
  sn-Glycerol 3-phosphate <=> Glycerone phosphate. sn-Glycerol 3-phosphate + NADP+ <=> Glycerone phosphate + NADPH + H+ (R00844, EC 1.1.1.94). Catalysed by glycerol-3-phosphate dehydrogenase (NAD(P)+): OQ292_03320.
  sn-Glycerol 3-phosphate <=> Glycerone phosphate. sn-Glycerol 3-phosphate + FAD <=> Glycerone phosphate + FADH2 (R00848, EC 1.1.5.3). Catalysed by glycerol-3-phosphate dehydrogenase: OQ292_14090.
  D-Ribulose 5-phosphate <=> D-Xylulose 5-phosphate (R01529, EC 5.1.3.1). Catalysed by ribulose-phosphate 3-epimerase: OQ292_17095, rpe (OQ292_19025).
  2-Polyprenyl-6-methoxy-1,4-benzoquinone <=> 2-Polyprenyl-3-methyl-6-methoxy-1,4-benzoquinone. 2-Polyprenyl-6-methoxy-1,4-benzoquinone + S-Adenosyl-L-methionine <=> 2-Polyprenyl-3-methyl-6-methoxy-1,4-benzoquinone + S-Adenosyl-L-homocysteine (R08774). Catalysed by demethylmenaquinone methyltransferase / 2-methoxy-6-polyprenyl-1,4-benzoquinol methylase: ubiE.
  D-Fructose 6-phosphate <=> D-Fructose 1,6-bisphosphate. ATP + D-Fructose 6-phosphate <=> ADP + D-Fructose 1,6-bisphosphate (R00756, EC 2.7.1.11). Catalysed by 6-phosphofructokinase 1: pfkA (OQ292_07775); ATP-dependent phosphofructokinase / diphosphate-dependent phosphofructokinase: OQ292_32925, OQ292_34400.
  D-Fructose 1,6-bisphosphate <=> Glycerone phosphate + D-Glyceraldehyde 3-phosphate (R01068, EC 4.1.2.13). Catalysed by fructose-bisphosphate aldolase, class II: fbaA (OQ292_19200).
  D-Glyceraldehyde 3-phosphate <=> Glycerone phosphate (R01015, EC 5.3.1.1). Catalysed by triosephosphate isomerase (TIM): tpiA (OQ292_08805).
  D-Glyceraldehyde 3-phosphate <=> 3-Phospho-D-glyceroyl phosphate. D-Glyceraldehyde 3-phosphate + Orthophosphate + NAD+ <=> 3-Phospho-D-glyceroyl phosphate + NADH + H+ (R01061, EC 1.2.1.12). Catalysed by glyceraldehyde 3-phosphate dehydrogenase (phosphorylating): gap (OQ292_16355), OQ292_36095.
  D-Glyceraldehyde 3-phosphate + D-Fructose 6-phosphate <=> D-Erythrose 4-phosphate + D-Xylulose 5-phosphate. D-Fructose 6-phosphate + D-Glyceraldehyde 3-phosphate <=> D-Erythrose 4-phosphate + D-Xylulose 5-phosphate (R01067, EC 2.2.1.1). Catalysed by transketolase: OQ292_10620, OQ292_31945, OQ292_31950.
  D-Glyceraldehyde 3-phosphate + Sedoheptulose 7-phosphate <=> D-Xylulose 5-phosphate + D-Ribose 5-phosphate. Sedoheptulose 7-phosphate + D-Glyceraldehyde 3-phosphate <=> D-Ribose 5-phosphate + D-Xylulose 5-phosphate (R01641, EC 2.2.1.1). Catalysed by transketolase: OQ292_10620, OQ292_31945, OQ292_31950.
  D-Ribose 5-phosphate <=> 5-Phospho-alpha-D-ribose 1-diphosphate. ATP + D-Ribose 5-phosphate <=> AMP + 5-Phospho-alpha-D-ribose 1-diphosphate (R01049, EC 2.7.6.1). Catalysed by ribose-phosphate pyrophosphokinase: prs (OQ292_03980), OQ292_40025.
  D-Ribose 5-phosphate <=> D-Ribulose 5-phosphate (R01056, EC 5.3.1.6). Catalysed by ribose 5-phosphate isomerase A: rpiA (OQ292_30225); ribose 5-phosphate isomerase B: rpiB (OQ292_00150).
  D-Glyceraldehyde 3-phosphate + Sedoheptulose 7-phosphate <=> D-Erythrose 4-phosphate + D-Fructose 6-phosphate. Sedoheptulose 7-phosphate + D-Glyceraldehyde 3-phosphate <=> D-Erythrose 4-phosphate + D-Fructose 6-phosphate (R08575, EC 2.2.1.2). Catalysed by transaldolase: fsa (OQ292_14035).
  D-Fructose 6-phosphate <=> D-Fructose 1,6-bisphosphate. D-Fructose 1,6-bisphosphate + H2O <=> D-Fructose 6-phosphate + Orthophosphate (R00762, EC 3.1.3.11). Catalysed by fructose-1,6-bisphosphatase I: fbp (OQ292_04620).
  D-Fructose 6-phosphate <=> D-Fructose 1,6-bisphosphate. Diphosphate + D-Fructose 6-phosphate <=> Orthophosphate + D-Fructose 1,6-bisphosphate (R00764, EC 2.7.1.90). Catalysed by ATP-dependent phosphofructokinase / diphosphate-dependent phosphofructokinase: OQ292_32925, OQ292_34400.
  2-Oxoadipate <=> Glutaryl-CoA. 2-Oxoadipate + CoA + NAD+ <=> Glutaryl-CoA + CO2 + NADH + H+ (R01933, EC 1.2.1.-). Catalysed by dihydrolipoyl dehydrogenase: lpdA; 2-oxoglutarate dehydrogenase E2 component (dihydrolipoamide succinyltransferase): OQ292_11900, odhB.
  Glutaryl-CoA <=> Crotonoyl-CoA. Glutaryl-CoA + Electron-transferring flavoprotein <=> Crotonoyl-CoA + Reduced electron-transferring flavoprotein + CO2 (R02488, EC 1.3.8.6). Catalysed by glutaryl-CoA dehydrogenase: OQ292_03345.
  Indole <=> L-Tryptophan. L-Serine + Indole <=> L-Tryptophan + H2O (R00674, EC 4.2.1.20). Catalysed by tryptophan synthase alpha chain: trpA; tryptophan synthase beta chain: trpB.
  L-Arginine <=> L-Citrulline. L-Arginine + H2O <=> L-Citrulline + Ammonia (R00552, EC 3.5.3.6). Catalysed by arginine deiminase: OQ292_19260.
  L-Arginine <=> Agmatine. L-Arginine <=> Agmatine + CO2 (R00566, EC 4.1.1.19). Catalysed by arginine decarboxylase: OQ292_19765.
  Agmatine <=> Putrescine. Agmatine + H2O <=> Putrescine + Urea (R01157, EC 3.5.3.11). Catalysed by agmatinase: OQ292_21335.
  Agmatine <=> N-Carbamoylputrescine. Agmatine + H2O <=> N-Carbamoylputrescine + Ammonia (R01416, EC 3.5.3.12). Catalysed by agmatine deiminase: OQ292_09195.
  Agmatine <=> N1-[(S)-3-amino-3-carboxypropyl]agmatine. N1-[(S)-3-amino-3-carboxypropyl]agmatine + NADP+ + H2O <=> Agmatine + L-Aspartate 4-semialdehyde + NADPH + H+ (R13291, EC 1.5.1.55). Catalysed by carboxyaminopropylagmatine dehydrogenase: OQ292_16340.
  N1-[(S)-3-amino-3-carboxypropyl]agmatine <=> N1-(3-Aminopropyl)agmatine. N1-[(S)-3-amino-3-carboxypropyl]agmatine <=> N1-(3-Aminopropyl)agmatine + CO2 (R13284, EC 4.1.1.127). Catalysed by carboxyaminopropylagmatine decarboxylase: nspC (OQ292_03595).
  Propanoyl-CoA <=> (S)-Methylmalonyl-CoA. ATP + Propanoyl-CoA + HCO3- <=> ADP + Orthophosphate + (S)-Methylmalonyl-CoA (R01859, EC 6.4.1.3). Catalysed by propionyl-CoA carboxylase beta subunit: OQ292_06345.
  Prephenate <=> 3-(4-Hydroxyphenyl)pyruvate. Prephenate + NAD+ <=> 3-(4-Hydroxyphenyl)pyruvate + CO2 + NADH + H+ (R01728, EC 1.3.1.12). Catalysed by prephenate dehydrogenase: OQ292_18695.
  Isocitrate <=> Oxalosuccinate. Isocitrate + NADP+ <=> Oxalosuccinate + NADPH + H+ (R01899, EC 1.1.1.42). Catalysed by isocitrate dehydrogenase: OQ292_16010.
  Oxalosuccinate <=> 2-Oxoglutarate. Oxalosuccinate <=> 2-Oxoglutarate + CO2 (R00268, EC 1.1.1.42). Catalysed by isocitrate dehydrogenase: OQ292_16010.
  (S)-Malate <=> Fumarate. (S)-Malate <=> Fumarate + H2O (R01082, EC 4.2.1.2). Catalysed by fumarate hydratase, class II: fumC (OQ292_00460).
  alpha-D-Glucose 6-phosphate <=> beta-D-Glucose 6-phosphate (R02739, EC 5.3.1.9). Catalysed by glucose-6-phosphate isomerase: pgi (OQ292_18125).
  beta-D-Glucose 6-phosphate <=> D-Glucono-1,5-lactone 6-phosphate. beta-D-Glucose 6-phosphate + NADP+ <=> D-Glucono-1,5-lactone 6-phosphate + NADPH + H+ (R02736, EC 1.1.1.363, 1.1.1.49). Catalysed by glucose-6-phosphate 1-dehydrogenase: zwf (OQ292_09365).
  D-Glucono-1,5-lactone 6-phosphate <=> 6-Phospho-D-gluconate. D-Glucono-1,5-lactone 6-phosphate + H2O <=> 6-Phospho-D-gluconate (R02035, EC 3.1.1.31). Catalysed by 6-phosphogluconolactonase: pgl (OQ292_08445); 6-phosphogluconolactonase: OQ292_29970.
  6-Phospho-D-gluconate <=> D-Ribulose 5-phosphate. 6-Phospho-D-gluconate + NADP+ <=> D-Ribulose 5-phosphate + CO2 + NADPH + H+ (R01528, EC 1.1.1.44). Catalysed by 6-phosphogluconate dehydrogenase: gndA (OQ292_09360).
  6-Phospho-D-gluconate <=> D-Ribulose 5-phosphate. 6-Phospho-D-gluconate + NAD+ <=> D-Ribulose 5-phosphate + CO2 + NADH + H+ (R10221, EC 1.1.1.343). Catalysed by 6-phosphogluconate dehydrogenase: gndA.
  beta-D-Glucose 6-phosphate <=> D-Glucono-1,5-lactone 6-phosphate. beta-D-Glucose 6-phosphate + NAD+ <=> D-Glucono-1,5-lactone 6-phosphate + NADH + H+ (R10907, EC 1.1.1.363). Catalysed by glucose-6-phosphate 1-dehydrogenase: zwf.
  alpha-D-Glucose 6-phosphate <=> beta-D-Fructose 6-phosphate (R02740, EC 5.3.1.9). Catalysed by glucose-6-phosphate isomerase: pgi.
  alpha-D-Glucose 6-phosphate <=> D-Fructose 6-phosphate (R13199, EC 5.3.1.9). Catalysed by glucose-6-phosphate isomerase: pgi.
  D-Glucose 6-phosphate <=> D-Glucose. ATP + D-Glucose <=> ADP + D-Glucose 6-phosphate (R00299, EC 2.7.1.2). Catalysed by glucokinase: OQ292_06755, OQ292_07875, OQ292_35080.
  D-Glucono-1,5-lactone <=> D-Gluconic acid. D-Glucono-1,5-lactone + H2O <=> D-Gluconic acid (R01519, EC 3.1.1.17). Catalysed by gluconolactonase: OQ292_13610, OQ292_25550.
  D-Gluconic acid <=> 6-Phospho-D-gluconate. ATP + D-Gluconic acid <=> ADP + 6-Phospho-D-gluconate (R01737, EC 2.7.1.12). Catalysed by gluconokinase: OQ292_08545.
  D-Glucose <=> D-Glucono-1,5-lactone. D-Glucose + Ubiquinone <=> D-Glucono-1,5-lactone + Ubiquinol (R06620, EC 1.1.5.2). Catalysed by quinoprotein glucose dehydrogenase: OQ292_32515, OQ292_33845.
  D-Glucose 6-phosphate <=> D-Fructose 6-phosphate (R00771, EC 5.3.1.9). Catalysed by glucose-6-phosphate isomerase: pgi.
  1D-myo-Inositol 3-phosphate <=> myo-Inositol. 1D-myo-Inositol 3-phosphate + H2O <=> myo-Inositol + Orthophosphate (R01187, EC 3.1.3.25). Catalysed by myo-inositol-1(or 4)-monophosphatase: OQ292_05830, OQ292_08265.
  Starch <=> D-Glucose 1-phosphate. Starch + Orthophosphate <=> Amylose + D-Glucose 1-phosphate (R02111, EC 2.4.1.1). Catalysed by glycogen phosphorylase: glgP (OQ292_11250), glgP (OQ292_18630); 4-alpha-glucanotransferase: OQ292_20080.
  Starch <=> Maltose + Dextrin. Starch <=> Dextrin + Maltose (R02112, EC 3.2.1.1). Catalysed by alpha-amylase: OQ292_14305, OQ292_18230; maltose alpha-D-glucosyltransferase / alpha-amylase: treS (OQ292_08825).
  Maltodextrin <=> Maltose. Maltodextrin + H2O <=> Maltose (R11262, EC 3.2.1.1). Catalysed by alpha-amylase: OQ292_14305, OQ292_18230; maltose alpha-D-glucosyltransferase / alpha-amylase: treS.
  alpha,alpha-Trehalose <=> D-Glucose. alpha,alpha-Trehalose + H2O <=> 2 D-Glucose (R00010, EC 3.2.1.28). Catalysed by alpha,alpha-trehalase: treF (OQ292_03755).
  L-Homoserine <=> O-Succinyl-L-homoserine. Succinyl-CoA + L-Homoserine <=> CoA + O-Succinyl-L-homoserine (R01777, EC 2.3.1.46). Catalysed by homoserine O-acetyltransferase/O-succinyltransferase: metX (OQ292_12055).
  O-Succinyl-L-homoserine <=> Succinate + L-Cystathionine. O-Succinyl-L-homoserine + L-Cysteine <=> L-Cystathionine + Succinate (R03260, EC 2.5.1.48). Catalysed by cystathionine gamma-synthase: OQ292_35650.
  Succinate <=> Succinyl-CoA. ATP + Succinate + CoA <=> ADP + Orthophosphate + Succinyl-CoA (R00405, EC 6.2.1.5). Catalysed by succinyl-CoA synthetase alpha subunit: sucD (OQ292_12095); succinyl-CoA synthetase beta subunit: sucC (OQ292_04510).
  Succinate <=> Fumarate. Quinone + Succinate <=> Hydroquinone + Fumarate (R02164, EC 1.3.5.1). Catalysed by succinate dehydrogenase flavoprotein subunit: OQ292_16000; succinate dehydrogenase iron-sulfur subunit: OQ292_16005; succinate dehydrogenase cytochrome b subunit: OQ292_15995.
  Succinate <=> Succinyl-CoA. Succinyl-CoA + Acetate <=> Acetyl-CoA + Succinate (R10343, EC 2.8.3.18). Catalysed by succinyl-CoA:acetate CoA-transferase: OQ292_06175.
  L-Threonine <=> Glycine. L-Threonine <=> Glycine + Acetaldehyde (R00751, EC 4.1.2.48). Catalysed by threonine aldolase: OQ292_15705, OQ292_20400.
  L-Threonine <=> 2-Oxobutanoate. L-Threonine <=> 2-Oxobutanoate + Ammonia (R00996, EC 4.3.1.19). Catalysed by threonine dehydratase: ilvA, OQ292_06360, OQ292_16845.
  Links Echinenone and 3'-Hydroxyechinenone. Echinenone + 2 Reduced ferredoxin + H+ + Oxygen <=> 3'-Hydroxyechinenone + 2 Oxidized ferredoxin + H2O (R07561, EC 1.14.15.24). Catalysed by beta-carotene 3-hydroxylase: OQ292_15075.
  Links 3'-Hydroxyechinenone and Adonixanthin. 3'-Hydroxyechinenone + 2 Reduced ferredoxin + H+ + Oxygen <=> Adonixanthin + 2 Oxidized ferredoxin + H2O (R07569, EC 1.14.15.24). Catalysed by beta-carotene 3-hydroxylase: OQ292_15075.
  Echinenone <=> 3-Hydroxyechinenone. Echinenone + 2 Reduced ferredoxin + H+ + Oxygen <=> 3-Hydroxyechinenone + 2 Oxidized ferredoxin + H2O (R07562, EC 1.14.15.24). Catalysed by beta-carotene 3-hydroxylase: OQ292_15075.
  3-Hydroxyechinenone <=> Adonixanthin. 3-Hydroxyechinenone + 2 Reduced ferredoxin + H+ + Oxygen <=> Adonixanthin + 2 Oxidized ferredoxin + H2O (R07570, EC 1.14.15.24). Catalysed by beta-carotene 3-hydroxylase: OQ292_15075.
  Penicillin <=> 6-Aminopenicillanate. Penicillin + H2O <=> Carboxylate + 6-Aminopenicillanate (R02170, EC 3.5.1.11). Catalysed by penicillin G amidase: OQ292_15665, OQ292_18845, OQ292_20320.
  Penicillin <=> Penicilloic acid. Penicillin + H2O <=> Penicilloic acid (R06363, EC 3.5.2.6). Catalysed by beta-lactamase class A: OQ292_11880.
  Fe-coproporphyrin III <=> Coproporphyrin III. Fe-coproporphyrin III + 2 H+ <=> Coproporphyrin III + Fe2+ (R11329, EC 4.99.1.9). Catalysed by protoporphyrin/coproporphyrin ferrochelatase: hemH.
  Aminofructose 6-phosphate <=> Iminoerythrose 4-phosphate. Aminofructose 6-phosphate + D-Ribose 5-phosphate <=> Iminoerythrose 4-phosphate + Sedoheptulose 7-phosphate (R06590, EC 2.2.1.1). Catalysed by transketolase: OQ292_10620, OQ292_31945, OQ292_31950.
  Cadaverine <=> 5-Aminopentanal. Cadaverine + H2O + Oxygen <=> 5-Aminopentanal + Ammonia + Hydrogen peroxide (R06740, EC 1.4.3.21). Catalysed by primary-amine oxidase: OQ292_02225.
  4,4'-Diaponeurosporene <=> 4,4'-Diaponeurosporenic acid. 4,4'-Diaponeurosporene + 3 Reduced acceptor + 3 Oxygen <=> 4,4'-Diaponeurosporenic acid + 3 Acceptor + 4 H2O (R07654). Catalysed by diapolycopene oxygenase: crtI (OQ292_03685).
  4,4'-Diapolycopene <=> 4,4'-Diapolycopenedial. 4,4'-Diapolycopene + 4 Reduced acceptor + 4 Oxygen <=> 4,4'-Diapolycopenedial + 4 Acceptor + 6 H2O (R09671, EC 1.14.99.44). Catalysed by diapolycopene oxygenase: crtI.
  AMP <=> ADP. ATP + AMP <=> 2 ADP (R00127, EC 2.7.4.3). Catalysed by adenylate kinase: OQ292_07995, OQ292_18415.
  IMP <=> 1-(5'-Phosphoribosyl)-5-formamido-4-imidazolecarboxamide. IMP + H2O <=> 1-(5'-Phosphoribosyl)-5-formamido-4-imidazolecarboxamide (R01127, EC 3.5.4.10). Catalysed by phosphoribosylaminoimidazolecarboxamide formyltransferase / IMP cyclohydrolase: purH (OQ292_04950).
  IMP <=> Xanthosine 5'-phosphate. IMP + NAD+ + H2O <=> Xanthosine 5'-phosphate + NADH + H+ (R01130, EC 1.1.1.205). Catalysed by IMP dehydrogenase: guaB (OQ292_13785).
  Xanthosine 5'-phosphate <=> Xanthine. Xanthosine 5'-phosphate + Diphosphate <=> Xanthine + 5-Phospho-alpha-D-ribose 1-diphosphate (R02142, EC 2.4.2.8). Catalysed by hypoxanthine phosphoribosyltransferase: hpt (OQ292_11415).
  Xanthosine 5'-phosphate <=> Xanthosine. Xanthosine 5'-phosphate + H2O <=> Xanthosine + Orthophosphate (R02719, EC 3.1.3.5). Catalysed by 5'/3'-nucleotidase: surE (OQ292_02415), OQ292_11120.
  Xanthosine <=> Xanthine. Xanthosine + Orthophosphate <=> Xanthine + alpha-D-Ribose 1-phosphate (R02297, EC 2.4.2.1). Catalysed by purine-nucleoside phosphorylase: OQ292_07810.
  L-Asparagine <=> L-Aspartate. L-Asparagine + H2O <=> L-Aspartate + Ammonia (R00485, EC 3.5.1.1). Catalysed by L-asparaginase: OQ292_16425; L-asparaginase / beta-aspartyl-peptidase: OQ292_01780.
  Sulfate <=> Adenylyl sulfate. ATP + Sulfate <=> Diphosphate + Adenylyl sulfate (R00529, EC 2.7.7.4). Catalysed by sulfate adenylyltransferase subunit 1: cysN (OQ292_40140); sulfate adenylyltransferase subunit 2: cysD (OQ292_40130).
  L-Asparagine <=> L-Aspartate. ATP + L-Aspartate + L-Glutamine + H2O <=> AMP + Diphosphate + L-Asparagine + L-Glutamate (R00578, EC 6.3.5.4). Catalysed by asparagine synthase (glutamine-hydrolysing): asnB (OQ292_00480), asnB (OQ292_08140).
  N-Acetylornithine <=> L-Ornithine. N-Acetylornithine + H2O <=> Acetate + L-Ornithine (R00669, EC 3.5.1.16). Catalysed by acetylornithine deacetylase: OQ292_13730.
  Ethanol <=> Acetaldehyde. Ethanol + NADP+ <=> Acetaldehyde + NADPH + H+ (R00746, EC 1.1.1.2). Catalysed by alcohol dehydrogenase (NADP+): OQ292_22615, OQ292_24310.
  5-Phosphoribosylamine <=> 5-Phospho-alpha-D-ribose 1-diphosphate. 5-Phosphoribosylamine + Diphosphate + L-Glutamate <=> L-Glutamine + 5-Phospho-alpha-D-ribose 1-diphosphate + H2O (R01072, EC 2.4.2.14). Catalysed by amidophosphoribosyltransferase: OQ292_12460.
  L-Leucine <=> 4-Methyl-2-oxopentanoate. L-Leucine + H2O + NAD+ <=> 4-Methyl-2-oxopentanoate + Ammonia + NADH + H+ (R01088, EC 1.4.1.9). Catalysed by leucine dehydrogenase: OQ292_16225.
  L-Leucine <=> 4-Methyl-2-oxopentanoate. L-Leucine + 2-Oxoglutarate <=> 4-Methyl-2-oxopentanoate + L-Glutamate (R01090, EC 2.6.1.42). Catalysed by branched-chain amino acid aminotransferase: OQ292_01470, OQ292_03310, OQ292_05835, OQ292_13775, OQ292_35955.
  alpha-D-Glucose <=> beta-D-Glucose (R01602, EC 5.1.3.3). Catalysed by aldose 1-epimerase: OQ292_01495, OQ292_23100.
  beta-D-Glucose <=> beta-D-Glucose 6-phosphate. ATP + beta-D-Glucose <=> ADP + beta-D-Glucose 6-phosphate (R01600, EC 2.7.1.2). Catalysed by glucokinase: OQ292_06755, OQ292_07875, OQ292_35080.
  alpha-D-Glucose <=> alpha-D-Glucose 6-phosphate. ATP + alpha-D-Glucose <=> ADP + alpha-D-Glucose 6-phosphate (R01786, EC 2.7.1.2). Catalysed by glucokinase: OQ292_06755, OQ292_07875, OQ292_35080.
  N-Acetylornithine <=> N-Acetyl-L-glutamate 5-semialdehyde. N-Acetylornithine + 2-Oxoglutarate <=> N-Acetyl-L-glutamate 5-semialdehyde + L-Glutamate (R02283, EC 2.6.1.11). Catalysed by acetylornithine/N-succinyldiaminopimelate aminotransferase: OQ292_19540.
  Bilirubin beta-diglucuronide <=> D-Urobilinogen. Bilirubin beta-diglucuronide + 2 H2O + 3 Reduced acceptor <=> D-Urobilinogen + 2 D-Glucuronate + 3 Acceptor (R04979, EC 3.2.1.31). Catalysed by beta-glucuronidase: OQ292_23530, OQ292_24475, uidA (OQ292_27535), OQ292_34715.
  Prunasin <=> Mandelonitrile. Prunasin + H2O <=> Mandelonitrile + D-Glucose (R02558, EC 3.2.1.21). Catalysed by beta-glucosidase: OQ292_03565, OQ292_03570, OQ292_04590, OQ292_10285, OQ292_10290, OQ292_26100, OQ292_26285, OQ292_32205; beta-glucosidase: OQ292_36180.
  Prunasin <=> Amygdalin. Prunasin + D-Glucose <=> Amygdalin + H2O (R02985, EC 3.2.1.21). Catalysed by beta-glucosidase: OQ292_03565, OQ292_03570, OQ292_04590, OQ292_10285, OQ292_10290, OQ292_26100, OQ292_26285, OQ292_32205; beta-glucosidase: OQ292_36180.
  (S)-3-Hydroxybutanoyl-CoA <=> Crotonoyl-CoA. (S)-3-Hydroxybutanoyl-CoA <=> Crotonoyl-CoA + H2O (R03026, EC 4.2.1.150). Catalysed by short-chain-enoyl-CoA hydratase: OQ292_00735.
  (S,S)-Butane-2,3-diol <=> (S)-Acetoin. (S,S)-Butane-2,3-diol + NAD+ <=> (S)-Acetoin + NADH + H+ (R03707, EC 1.1.1.76). Catalysed by meso-butanediol dehydrogenase / (S,S)-butanediol dehydrogenase / diacetyl reductase: OQ292_24375.
  5-Phosphoribosylamine <=> 5'-Phosphoribosylglycinamide. ATP + 5-Phosphoribosylamine + Glycine <=> ADP + Orthophosphate + 5'-Phosphoribosylglycinamide (R04144, EC 6.3.4.13). Catalysed by phosphoribosylamine---glycine ligase: purD (OQ292_12370), OQ292_22220.
  5'-Phosphoribosylglycinamide <=> 5'-Phosphoribosyl-N-formylglycinamide. 10-Formyltetrahydrofolate + 5'-Phosphoribosylglycinamide <=> Tetrahydrofolate + 5'-Phosphoribosyl-N-formylglycinamide (R04325, EC 2.1.2.2). Catalysed by phosphoribosylglycinamide formyltransferase 1: purN (OQ292_10570).
  5'-Phosphoribosyl-N-formylglycinamide <=> 2-(Formamido)-N1-(5'-phosphoribosyl)acetamidine. ATP + 5'-Phosphoribosyl-N-formylglycinamide + L-Glutamine + H2O <=> ADP + Orthophosphate + 2-(Formamido)-N1-(5'-phosphoribosyl)acetamidine + L-Glutamate (R04463, EC 6.3.5.3). Catalysed by phosphoribosylformylglycinamidine synthase: purL (OQ292_07735).
  2-(Formamido)-N1-(5'-phosphoribosyl)acetamidine <=> Aminoimidazole ribotide. ATP + 2-(Formamido)-N1-(5'-phosphoribosyl)acetamidine <=> ADP + Orthophosphate + Aminoimidazole ribotide (R04208, EC 6.3.3.1). Catalysed by phosphoribosylformylglycinamidine cyclo-ligase: OQ292_07745.
  Aminoimidazole ribotide <=> 5-Carboxyamino-1-(5-phospho-D-ribosyl)imidazole. ATP + Aminoimidazole ribotide + HCO3- <=> ADP + Orthophosphate + 5-Carboxyamino-1-(5-phospho-D-ribosyl)imidazole (R07404, EC 6.3.4.18). Catalysed by 5-(carboxyamino)imidazole ribonucleotide synthase: OQ292_12375.
  5-Carboxyamino-1-(5-phospho-D-ribosyl)imidazole <=> 1-(5-Phospho-D-ribosyl)-5-amino-4-imidazolecarboxylate (R07405, EC 5.4.99.18). Catalysed by 5-(carboxyamino)imidazole ribonucleotide mutase: purE (OQ292_11845).
  1-(5-Phospho-D-ribosyl)-5-amino-4-imidazolecarboxylate <=> 1-(5'-Phosphoribosyl)-5-amino-4-(N-succinocarboxamide)-imidazole. ATP + 1-(5-Phospho-D-ribosyl)-5-amino-4-imidazolecarboxylate + L-Aspartate <=> ADP + Orthophosphate + 1-(5'-Phosphoribosyl)-5-amino-4-(N-succinocarboxamide)-imidazole (R04591, EC 6.3.2.6). Catalysed by phosphoribosylaminoimidazole-succinocarboxamide synthase: OQ292_17765.
  1-(5'-Phosphoribosyl)-5-amino-4-(N-succinocarboxamide)-imidazole <=> 1-(5'-Phosphoribosyl)-5-amino-4-imidazolecarboxamide. 1-(5'-Phosphoribosyl)-5-amino-4-(N-succinocarboxamide)-imidazole <=> Fumarate + 1-(5'-Phosphoribosyl)-5-amino-4-imidazolecarboxamide (R04559, EC 4.3.2.2). Catalysed by adenylosuccinate lyase: purB (OQ292_01190).
  1-(5'-Phosphoribosyl)-5-amino-4-imidazolecarboxamide <=> 1-(5'-Phosphoribosyl)-5-formamido-4-imidazolecarboxamide. 10-Formyltetrahydrofolate + 1-(5'-Phosphoribosyl)-5-amino-4-imidazolecarboxamide <=> Tetrahydrofolate + 1-(5'-Phosphoribosyl)-5-formamido-4-imidazolecarboxamide (R04560, EC 2.1.2.3). Catalysed by phosphoribosylaminoimidazolecarboxamide formyltransferase / IMP cyclohydrolase: purH.
  2-Octaprenyl-6-methoxy-1,4-benzoquinone <=> 2-Octaprenyl-3-methyl-6-methoxy-1,4-benzoquinone. 2-Octaprenyl-6-methoxy-1,4-benzoquinone + S-Adenosyl-L-methionine <=> 2-Octaprenyl-3-methyl-6-methoxy-1,4-benzoquinone + S-Adenosyl-L-homocysteine (R04990). Catalysed by demethylmenaquinone methyltransferase / 2-methoxy-6-polyprenyl-1,4-benzoquinol methylase: ubiE.
  meso-2,3-Butanediol <=> (R)-Acetoin. meso-2,3-Butanediol + NAD+ <=> (R)-Acetoin + NADH + H+ (R10505, EC 1.1.1.-). Catalysed by meso-butanediol dehydrogenase / (S,S)-butanediol dehydrogenase / diacetyl reductase: OQ292_24375.
  UDP-glucose <=> D-Glucose 1-phosphate. UTP + D-Glucose 1-phosphate <=> Diphosphate + UDP-glucose (R00289, EC 2.7.7.9). Catalysed by UTP--glucose-1-phosphate uridylyltransferase: galU (OQ292_00185).
  D-Fructose <=> D-Fructose 6-phosphate. ATP + D-Fructose <=> ADP + D-Fructose 6-phosphate (R00760, EC 2.7.1.4). Catalysed by fructokinase: OQ292_16345, OQ292_20595.
  Sucrose <=> D-Fructose. Sucrose + H2O <=> D-Fructose + D-Glucose (R00801, EC 3.2.1.20). Catalysed by alpha-glucosidase: OQ292_01925, OQ292_19665, OQ292_27235, OQ292_33075.
  UDP-glucose <=> alpha,alpha'-Trehalose 6-phosphate. UDP-glucose + alpha-D-Glucose 6-phosphate <=> UDP + alpha,alpha'-Trehalose 6-phosphate (R02737, EC 2.4.1.15). Catalysed by trehalose 6-phosphate synthase/phosphatase: OQ292_10745.
  alpha,alpha'-Trehalose 6-phosphate <=> alpha,alpha-Trehalose. alpha,alpha'-Trehalose 6-phosphate + H2O <=> alpha,alpha-Trehalose + Orthophosphate (R02778, EC 3.1.3.12). Catalysed by trehalose 6-phosphate synthase/phosphatase: OQ292_10745.
  (S)-3-Methyl-2-oxopentanoic acid + Enzyme N6-(lipoyl)lysine <=> [Dihydrolipoyllysine-residue (2-methylpropanoyl)transferase] S-(2-methylbutanoyl)dihydrolipoyllysine + CO2 (R04225, EC 1.2.4.4). Catalysed by 2-oxoisovalerate dehydrogenase E1 component: OQ292_18805.
  Enzyme N6-(dihydrolipoyl)lysine + NAD+ <=> Enzyme N6-(lipoyl)lysine + NADH + H+ (R07618, EC 1.8.1.4). Catalysed by dihydrolipoyl dehydrogenase: lpdA.

Other genes on the map:
  OQ292_03795: carbon-nitrogen hydrolase [K12251; EC 3.5.1.53]

Modules complete in this genome:
  Valine/isoleucine biosynthesis, pyruvate => valine / 2-oxobutanoate => isoleucine (M00019)
  Cysteine biosynthesis, serine => cysteine (M00021)
  Tryptophan biosynthesis, chorismate => tryptophan (M00023)
  Histidine biosynthesis, PRPP => histidine (M00026)
  Glyoxylate cycle (M00012)
  Pantothenate biosynthesis, valine/L-aspartate => pantothenate (M00119)
  Threonine biosynthesis, aspartate => homoserine => threonine (M00018)
  Heme biosynthesis, plants and bacteria, glutamate => heme (M00121)
  Leucine biosynthesis, 2-oxoisovalerate => 2-oxoisocaproate (M00432)
  dTDP-L-Rha biosynthesis, Glc-1P => dTDP-L-Rha (M00793)
  Zeaxanthin biosynthesis, lycopene => beta-carotene => zeaxanthin (M01045)
